Cardiolipin Biosynthesis CL(18:1(9Z)/14:0/16:1(9Z)/22:6(4Z,7Z,10Z,13Z,16Z,19Z)) (SMP0213884)

Organism: Homo sapiens
Category: Metabolite Pathway / Metabolic

Reactions among these elements
1. Dihydroxyacetone phosphate + NADH => Glycerol 3-phosphate + NAD; enzyme: Glycerol-3-phosphate dehydrogenase [NAD(+)], cytoplasmic (GPD1)
2. Oleoyl-CoA + Glycerol 3-phosphate => Coenzyme A + LysoPA(18:1(9Z)/0:0); enzyme: Glycerol-3-phosphate acyltransferase (GPAM), glycerol-3-phosphate acyltransferase

Proteins
Glycerol-3-phosphate dehydrogenase [NAD(+)], cytoplasmic (GPD1, P21695); 1-Acyl-sn-glycerol-3-phosphate acyltransferase epsilon (AGPAT5, Q9NUQ2); Phosphatidate cytidylyltransferase 2 (CDS2, O95674); CDP-diacylglycerol--glycerol-3-phosphate 3-phosphatidyltransferase, mitochondrial (PGS1, Q32NB8); Phosphatidylglycerophosphatase and protein-tyrosine phosphatase 1 (PTPMT1, Q8WUK0); Cardiolipin synthase (CRLS1, Q9UJA2); Glycerol-3-phosphate acyltransferase

Genes in the diagram
GPAM

Metabolites
CDP-DG(16:1(9Z)/22:6(4Z,7Z,10Z,13Z,16Z,19Z)); CDP-DG(18:1(9Z)/14:0); Coenzyme A; Cytidine monophosphate; Cytidine triphosphate; Dihydroxyacetone phosphate; Glycerol 3-phosphate; Hydrogen Ion; LysoPA(18:1(9Z)/0:0); NAD; NADH; Oleoyl-CoA; PA(18:1(9Z)/14:0); PG(16:0/16:0); PGP(18:1(9Z)/14:0); Phosphate; Pyrophosphate; Tetradecanoyl-CoA ; Water

Summary
Cardiolipin (CL) is an important component of the inner mitochondrial membrane where it constitutes about 20% of the total lipid composition. It is essential for the optimal function of numerous enzymes that are involved in mitochondrial energy metabolism (Wikipedia). Cardiolipin biosynthesis occurs mainly in the mitochondria, but there also exists an alternative synthesis route for CDP-diacylglycerol that takes place in the endoplasmic reticulum. This second route may supplement this pathway. All membrane-localized enzymes are coloured dark green in the image. First, dihydroxyacetone phosphate (or glycerone phosphate) from glycolysis is used by the cytosolic enzyme glycerol-3-phosphate dehydrogenase [NAD(+)] to synthesize sn-glycerol 3-phosphate. Second, the mitochondrial outer membrane enzyme glycerol-3-phosphate acyltransferase esterifies an acyl-group to the sn-1 position of sn-glycerol 3-phosphate to form 1-acyl-sn-glycerol 3-phosphate (lysophosphatidic acid or LPA). Third, the enzyme 1-acyl-sn-glycerol-3-phosphate acyltransferase converts LPA into phosphatidic acid (PA or 1,2-diacyl-sn-glycerol 3-phosphate) by esterifying an acyl-group to the sn-2 position of the glycerol backbone. PA is then transferred to the inner mitochondrial membrane to continue cardiolipin synthesis. Fourth, magnesium-dependent phosphatidate cytidylyltransferase catalyzes the conversion of PA into CDP-diacylglycerol. Fifth, CDP-diacylglycerol--glycerol-3-phosphate 3-phosphatidyltransferase synthesizes phosphatidylglycerophosphate (PGP). Sixth, phosphatidylglycerophosphatase and protein-tyrosine phosphatase dephosphorylates PGP to form phosphatidylglycerol (PG). Last, cardiolipin synthase catalyzes the synthesis of cardiolipin by transferring a phosphatidyl group from a second CDP-diacylglycerol to PG. It requires a divalent metal cation cofactor.

References
PMID 16678169, PMID 21173190, PMID 22409430, PMID 18238778, PMID 16460752, PMID 24549054, PMID 7772607, PMID 14702039, PMID 17974005